One subsystem of AGORA2 Helicobacter pylori HP250AFii, a genome-scale metabolic model of Helicobacter pylori HP250AFii, version 2.01: 8 reactions and 6 genes.
Reactions are grouped by the subsystem they have in other AGORA2 strains.

1. (5-Glutamyl)-peptide:amino-acid 5-glutamyltransferase, EC 2.3.2.2
   L-3-Cyanoalanine + L-glutamate + proton ⇌ gamma-Glutamyl-beta-cyanoalanine + Water  (cytoplasm)
   Genes: HMPREF1438_RS05735
   MetaNetX MNXR74185

2. (5-Glutamyl)-peptide:amino-acid 5-glutamyltransferase, EC 2.3.2.2
   L-3-Cyanoalanine + L-glutamate + 2 proton → gamma-Glutamyl-3-aminopropiononitrile + Carbon dioxide + Water  (cytoplasm)
   Genes: HMPREF1438_RS05735
   MetaNetX MNXR79647

3. Alanyl Aminopeptidase (Cys-Gly), EC 3.4.11.1, 3.4.11.2, 3.4.11.23, 3.4.13.-, 3.4.13.18
   L-cysteinylglycine + Water → L-cysteine + Glycine  (cytoplasm)
   Genes: HMPREF1438_RS06955 or WP_001018132.1 or HMPREF1438_RS02660
   Rhea 28786; KEGG R00899; MetaNetX MNXR95828

4. Gamma-Glutamylcysteine Synthetase, EC 6.3.2.2
   ATP + L-cysteine + L-glutamate → ADP + gamma-L-Glutamyl-L-cysteine + proton + hydrogenphosphate  (cytoplasm)
   Rhea 13288; KEGG R00894; MetaNetX MNXR100074

5. Glutathione Synthetase, EC 6.3.2.3
   ATP + gamma-L-Glutamyl-L-cysteine + Glycine → ADP + Reduced glutathione + proton + hydrogenphosphate  (cytoplasm)
   Rhea 13560; KEGG R00497; MetaNetX MNXR100450

6. Glutathione:poly(4-glutamyl-cysteinyl)glycine 4-glutamylcysteinyltransferase
   (gamma-Glutamylcysteine)n-glycine + Reduced glutathione ⇌ [Glu(-Cys)]n+1-Gly + Glycine  (cytoplasm)
   Genes: WP_001949478.1

7. Gamma-glutamyltransferase, EC 2.3.2.2
   L-cysteinylglycine + L-glutamate → Reduced glutathione + Water  (cytoplasm)
   Genes: HMPREF1438_RS05735
   MetaNetX MNXR31648

8. trypanothione:hydroperoxide oxidoreductase
   N1,N8-Bis(glutathionyl)spermidine + Hydroperoxide ⇌ Water + ROH + Trypanothione disulfide  (cytoplasm)
   Genes: WP_000412964.1

Genes: HMPREF1438_RS05735, HMPREF1438_RS06955, WP_001018132.1, HMPREF1438_RS02660, WP_001949478.1, WP_000412964.1

Subsystem: Glutathione metabolism